AGORA 1.03 Bifidobacterium longum E18: Terpenoid backbone biosynthesis
Organism: Bifidobacterium longum E18
14 reactions and 8 genes.

1. 1-deoxy-D-xylulose 5-phosphate synthase (DXPS), EC 2.2.1.7
   Glyceraldehyde 3-phosphate + H+ + pyruvate -> CO2 + 1-deoxy-D-xylulose 5-phosphate  (cytosol)
   Genes: 1322347.3.peg.505

2. 1-deoxy-D-xylulose reductoisomerase, reversible (DXPRIr)
   1-deoxy-D-xylulose 5-phosphate + H+ + NADPH <-> 2-C-methyl-D-erythritol 4-phosphate + NADP+  (cytosol)
   Genes: 1322347.3.peg.1403

3. 2-C-methyl-D-erythritol 4-phosphate cytidylyltransferase (MEPCT), EC 2.7.7.60
   2-C-methyl-D-erythritol 4-phosphate + CTP + H+ -> 4-(cytidine 5-diphospho)-2-C-methyl-D-erythritol + Diphosphate  (cytosol)
   Genes: 1322347.3.peg.295

4. 4-(cytidine 5-diphospho)-2-C-methyl-D-erythritol kinase (CDPMEK), EC 2.7.1.148
   4-(cytidine 5-diphospho)-2-C-methyl-D-erythritol + ATP -> 2-phospho-4-(cytidine 5-diphospho)-2-C-methyl-D-erythritol + ADP + H+  (cytosol)
   Genes: 1322347.3.peg.2045

5. 2-C-methyl-D-erythritol 2,4-cyclodiphosphate synthase (MECDPS), EC 4.6.1.12
   2-phospho-4-(cytidine 5-diphospho)-2-C-methyl-D-erythritol -> 2-C-methyl-D-erythritol 2,4-cyclodiphosphate + CMP  (cytosol)
   Genes: 1322347.3.peg.660

6. 2C-methyl-D-erythritol 2,4 cyclodiphosphate dehydratase (MECDPDH2)
   2-C-methyl-D-erythritol 2,4-cyclodiphosphate + NADH -> 1-hydroxy-2-methyl-2-(E)-butenyl 4-diphosphate + H2O + NAD+  (cytosol)
   Genes: 1322347.3.peg.1402

7. 1-hydroxy-2-methyl-2-(E)-butenyl 4-diphosphate reductase (dmpp) (DMPPS), EC 1.17.1.2
   1-hydroxy-2-methyl-2-(E)-butenyl 4-diphosphate + H+ + NADH -> Dimethylallyl diphosphate + H2O + NAD+  (cytosol)
   Genes: 1322347.3.peg.1287

8. 4-hydroxy-3-methylbut-2-enyl diphosphate reductase (NADP), reversible (DMPPS2r)
   1-hydroxy-2-methyl-2-(E)-butenyl 4-diphosphate + H+ + NADPH <-> Dimethylallyl diphosphate + H2O + NADP+  (cytosol)
   Genes: 1322347.3.peg.1287

9. 1-hydroxy-2-methyl-2-(E)-butenyl 4-diphosphate reductase (ipdp) (IPDPS), EC 1.17.1.2
   1-hydroxy-2-methyl-2-(E)-butenyl 4-diphosphate + H+ + NADH -> H2O + Isopentenyl diphosphate + NAD+  (cytosol)
   Genes: 1322347.3.peg.1287

10. geranylgeranyltranstransferase (GGTT), EC 2.5.1.81
   2-trans,6-trans,10-trans-geranylgeranyl diphosphate(3-) + Isopentenyl diphosphate -> all-trans-Pentaprenyl diphosphate + Diphosphate  (cytosol)
   Genes: 1322347.3.peg.1220

11. trans-pentaprenyltranstransferase (PPTT), EC 2.5.1.-
   Isopentenyl diphosphate + all-trans-Pentaprenyl diphosphate -> all-trans-Hexaprenyl diphosphate + Diphosphate  (cytosol)
   Genes: 1322347.3.peg.1220

12. trans-hexaprenyltranstransferase (HEXTT), EC 2.5.1.-
   all-trans-Hexaprenyl diphosphate + Isopentenyl diphosphate -> all-trans-Heptaprenyl diphosphate + Diphosphate  (cytosol)
   Genes: 1322347.3.peg.1220

13. all-trans-Heptaprenyltransferase (HETT)
   all-trans-Heptaprenyl diphosphate + Isopentenyl diphosphate -> all-trans-Octaprenyl diphosphate + Diphosphate  (cytosol)
   Genes: 1322347.3.peg.1220

14. isopentenyl-diphosphateNAD(P)+ oxidoreductase (IPDPS2)
   1-hydroxy-2-methyl-2-(E)-butenyl 4-diphosphate + H+ + NADPH -> H2O + Isopentenyl diphosphate + NADP+  (cytosol)
   Genes: 1322347.3.peg.1287

Genes: 1322347.3.peg.2045, 1322347.3.peg.1287, 1322347.3.peg.1403, 1322347.3.peg.505, 1322347.3.peg.1220, 1322347.3.peg.1402, 1322347.3.peg.660, 1322347.3.peg.295